One subsystem of Lactobacillus_SEED_model (itsamit/BovineGut), a genome-scale metabolic model of an organism or community that the file does not name: 9 reactions and 8 genes.
The model file names no subsystems; reactions are grouped by the subsystem or pathway that their identifiers have in BiGG, VMH, KEGG or MetaCyc, so a group may be only a fragment of its pathway.

1. ATP:(R)-mevalonate 5-phosphotransferase, EC 2.7.1.36
   ATP + Mevalonic acid <-> ADP + H+ + 5-phosphomevalonate  (cytosol_0)
   Genes: fig|6666666.1104740.peg.1287 or fig|6666666.1104740.peg.108

2. ATP:(R)-5-phosphomevalonate phosphotransferase, EC 2.7.4.2
   ATP + H+ + 5-phosphomevalonate <-> ADP + 5-diphosphomevalonate  (cytosol_0)
   Genes: fig|6666666.1104740.peg.1285

3. ATP R 5 diphosphomevalonate carboxy lyase adding ATP isopentenyl diphosphate forming, EC 4.1.1.33
   ATP + 5-diphosphomevalonate -> ADP + Phosphate + CO2 + Isopentenyldiphosphate  (cytosol_0)
   Genes: fig|6666666.1104740.peg.1286

4. Isopentenyl-diphosphate delta3-delta2-isomerase, EC 5.3.3.2
   Isopentenyldiphosphate <-> DMAPP  (cytosol_0)
   Genes: fig|6666666.1104740.peg.1284

5. Dimethylallyl-diphosphate:isopentenyl-diphosphate, EC 2.5.1.1
   Isopentenyldiphosphate + DMAPP -> PPi + H+ + Geranyldiphosphate  (cytosol_0)
   Genes: (fig|6666666.1104740.peg.124) and unknown genes

6. Geranyl-diphosphate:isopentenyl-diphosphate geranyltrans-transferase, EC 2.5.1.10
   Isopentenyldiphosphate + Geranyldiphosphate -> PPi + H+ + Farnesyldiphosphate  (cytosol_0)
   Genes: ((fig|6666666.1104740.peg.124) and unknown genes or fig|6666666.1104740.peg.124

7. Undecaprenyl diphosphate synthase, EC 2.5.1.31
   8 Isopentenyldiphosphate + Farnesyldiphosphate <-> 8 PPi + 8 H+ + Bactoprenyl diphosphate  (cytosol_0)
   Genes: fig|6666666.1104740.peg.1239

8. 2E 6E farnesyl diphosphate isopentenyl diphosphate farnesyltranstransferase adding 3 isopentenyl units, EC 2.5.1.83
   Farnesyldiphosphate + 3 Isopentenyldiphosphate -> 3 H+ + 3 PPi + all-trans-Hexaprenyl diphosphate  (cytosol_0)
   Genes: unknown gene

9. Mevalonate NAD plus oxidoreductase CoA acetylating, EC 1.1.1.88
   2 NAD + CoA + Mevalonic acid <-> 2 NADH + 2 H+ + HMG-CoA  (cytosol_0)
   Genes: fig|6666666.1104740.peg.2143

Subsystem: Terpenoid backbone biosynthesis